A KEGG organism pathway
Organism: Streptomyces sp. PBH53 (Prokaryotes > Bacteria > Actinomycetota > Streptomyces)
The steps and any description are KEGG's general ones. This genome's genes are matched to them by orthology.

## Reaction sequence 1
1. Pimeloyl-[acyl-carrier protein] => 8-Amino-7-oxononanoate. Pimeloyl-[acyl-carrier protein] + L-Alanine <=> 8-Amino-7-oxononanoate + Acyl-carrier protein + CO2 (R10124, EC 2.3.1.47). Catalysed by 8-amino-7-oxononanoate synthase: QR97_20105.
2. New starting compound: Pimeloyl-CoA => 8-Amino-7-oxononanoate. Pimeloyl-CoA + L-Alanine <=> 8-Amino-7-oxononanoate + CoA + CO2 (R03210, EC 2.3.1.47). Catalysed by 8-amino-7-oxononanoate synthase: QR97_20105.
3. 8-Amino-7-oxononanoate => 7,8-Diaminononanoate. S-Adenosyl-L-methionine + 8-Amino-7-oxononanoate <=> S-Adenosyl-4-methylthio-2-oxobutanoate + 7,8-Diaminononanoate (R03231, EC 2.6.1.62). Catalysed by adenosylmethionine---8-amino-7-oxononanoate aminotransferase: QR97_20095.
4. 7,8-Diaminononanoate => Dethiobiotin. ATP + 7,8-Diaminononanoate + CO2 <=> ADP + Orthophosphate + Dethiobiotin (R03182, EC 6.3.3.3). Catalysed by dethiobiotin synthetase: QR97_20090.
5. Dethiobiotin => Biotin. Dethiobiotin + Sulfur donor + 2 S-Adenosyl-L-methionine + 2 e- + 2 H+ <=> Biotin + 2 L-Methionine + 2 5'-Deoxyadenosine (R01078, EC 2.8.1.6). Catalysed by biotin synthase: QR97_20100.

## Further reactions
* Malonyl-[acp] methyl ester => 3-Ketoglutaryl-[acp] methyl ester. Malonyl-[acp] methyl ester + Malonyl-[acyl-carrier protein] <=> 3-Ketoglutaryl-[acp] methyl ester + CO2 + Acyl-carrier protein (R10115, EC 2.3.1.179). Catalysed by 3-oxoacyl-[acyl-carrier-protein] synthase II: QR97_05185.
* 3-Ketoglutaryl-[acp] methyl ester => 3-Hydroxyglutaryl-[acp] methyl ester. 3-Ketoglutaryl-[acp] methyl ester + NADPH + H+ <=> 3-Hydroxyglutaryl-[acp] methyl ester + NADP+ (R10116, EC 1.1.1.100). Catalysed by 3-oxoacyl-[acyl-carrier protein] reductase: QR97_00740, fabG (QR97_06595), QR97_19320, QR97_19940, QR97_20425, QR97_28055, QR97_29315, QR97_29400, QR97_30635, QR97_38120.
* Glutaryl-[acp] methyl ester => 3-Ketopimeloyl-[acp] methyl ester. Glutaryl-[acp] methyl ester + Malonyl-[acyl-carrier protein] <=> 3-Ketopimeloyl-[acp] methyl ester + CO2 + Acyl-carrier protein (R10119, EC 2.3.1.179). Catalysed by 3-oxoacyl-[acyl-carrier-protein] synthase II: QR97_05185.
* 3-Ketopimeloyl-[acp] methyl ester => 3-Hydroxypimeloyl-[acp] methyl ester. 3-Ketopimeloyl-[acp] methyl ester + NADPH + H+ <=> 3-Hydroxypimeloyl-[acp] methyl ester + NADP+ (R10120, EC 1.1.1.100). Catalysed by 3-oxoacyl-[acyl-carrier protein] reductase: QR97_00740, fabG, QR97_19320, QR97_19940, QR97_20425, QR97_28055, QR97_29315, QR97_29400, QR97_30635, QR97_38120.
* 8-Amino-7-(carboxyamino)nonanoate => Dethiobiotin. 8-Amino-7-(carboxyamino)nonanoate + ATP <=> Dethiobiotin + ADP + Orthophosphate (R12934, EC 6.3.3.3). Catalysed by dethiobiotin synthetase: QR97_20090.
* Biotin => Biotinyl-5'-AMP. ATP + Biotin <=> Diphosphate + Biotinyl-5'-AMP (R01074, EC 6.3.4.15). Catalysed by BirA family transcriptional regulator, biotin operon repressor / biotin---[acetyl-CoA-carboxylase] ligase: QR97_05575.
* Biotinyl-5'-AMP => Holo-[carboxylase]. Biotinyl-5'-AMP + Apo-[carboxylase] <=> AMP + Holo-[carboxylase] (R05145, EC 6.3.4.15). Catalysed by BirA family transcriptional regulator, biotin operon repressor / biotin---[acetyl-CoA-carboxylase] ligase: QR97_05575.

The pathway described above: Biotin metabolism - Streptomyces sp. PBH53
KEGG pathway stpb00780
Class: Metabolism > Metabolism of cofactors and vitamins

## Modules complete in this genome
* Biotin biosynthesis, pimeloyl-ACP/CoA => biotin (M00123)
